Carbon fixation in photosynthetic organisms in Secundilactobacillus silagei JCM 19001
Subsystem of Lactobacillus silagei JCM 19001 (Tjmoutinho/Lactobacillus), a genome-scale metabolic model of Secundilactobacillus silagei JCM 19001. It holds 3 reactions and 10 genes.
The model file names no subsystems; reactions are grouped by the subsystem or pathway that their identifiers have in BiGG, VMH, KEGG or MetaCyc, so a group may be only a fragment of its pathway.

- H2O + Sedoheptulose 1,7-bisphosphate → Phosphate + Sedoheptulose7-phosphate in the cytosol. Sedoheptulose 1,7-bisphosphate 1-phosphohydrolase (EC 3.1.3.11, 3.1.3.37), encoded by 1302250_._3_._peg_._3505 or 1302250_._3_._peg_._3506.
- Phosphate + D-fructose-6-phosphate → H2O + Acetylphosphate + D-Erythrose4-phosphate in the cytosol. D-fructose-6-phosphate D-erythrose-4-phosphate-lyase (adding phosphate; acetyl-phosphate-forming) (EC 4.1.2.22), encoded by 1302250_._3_._peg_._1198 or 1302250_._3_._peg_._1199 or 1302250_._3_._peg_._2923.
- D-fructose-6-phosphate + Glyceraldehyde3-phosphate ⇌ D-Xylulose5-phosphate + D-Erythrose4-phosphate in the cytosol. D-Fructose 6-phosphate:D-glyceraldehyde-3-phosphate glycolaldehyde transferase (EC 2.2.1.1), encoded by 1302250_._3_._peg_._2585 or 1302250_._3_._peg_._2586 or 1302250_._3_._peg_._2600 or 1302250_._3_._peg_._2601 or 1302250_._3_._peg_._2602.